Channel-type facilitator in an organism or community that the file does not name
Subsystem of SRR9205963.asm1 (Gibbons-Lab/2021_microbiome_course_data), a genome-scale metabolic model of an organism or community that the file does not name. It holds 3 reactions and 6 genes.
The model file names no subsystems; reactions are grouped by the subsystem or pathway that their identifiers have in BiGG, VMH, KEGG or MetaCyc, so a group may be only a fragment of its pathway.

- H+ [extracellular space] + Potassium [cytosol] -> H+ [cytosol] + Potassium [extracellular space]. Potassium transport out via proton antiport, encoded by k141_77_3.
- Nitrite [cytosol] <-> Nitrite [extracellular space]. Nitrite transport, extracellular, encoded by k141_39_169.
- Zinc [extracellular space] -> Zinc [cytosol]. Cation Diffusion Facilitator (Cdf) Tcdb:2.A.4.2.3, encoded by k141_31_209 or k141_42_105 or k141_63_169 or k141_8_86.

Genes: k141_77_3, k141_39_169, k141_31_209, k141_42_105, k141_63_169, k141_8_86